# Cardiolipin Biosynthesis CL(22:6(4Z,7Z,10Z,13Z,16Z,19Z)/14:0/22:5(4Z,7Z,10Z,13Z,16Z)/18:1(9Z)) (SMP0308818)

Organism: Mus musculus
Category: Metabolite Pathway / Metabolic

## Summary
Cardiolipin (CL) is an important component of the inner mitochondrial membrane where it constitutes about 20% of the total lipid composition. It is essential for the optimal function of numerous enzymes that are involved in mitochondrial energy metabolism (Wikipedia). Cardiolipin biosynthesis occurs mainly in the mitochondria, but there also exists an alternative synthesis route for CDP-diacylglycerol that takes place in the endoplasmic reticulum. This second route may supplement this pathway. All membrane-localized enzymes are coloured dark green in the image. First, dihydroxyacetone phosphate (or glycerone phosphate) from glycolysis is used by the cytosolic enzyme glycerol-3-phosphate dehydrogenase [NAD(+)] to synthesize sn-glycerol 3-phosphate. Second, the mitochondrial outer membrane enzyme glycerol-3-phosphate acyltransferase esterifies an acyl-group to the sn-1 position of sn-glycerol 3-phosphate to form 1-acyl-sn-glycerol 3-phosphate (lysophosphatidic acid or LPA). Third, the enzyme 1-acyl-sn-glycerol-3-phosphate acyltransferase converts LPA into phosphatidic acid (PA or 1,2-diacyl-sn-glycerol 3-phosphate) by esterifying an acyl-group to the sn-2 position of the glycerol backbone. PA is then transferred to the inner mitochondrial membrane to continue cardiolipin synthesis. Fourth, magnesium-dependent phosphatidate cytidylyltransferase catalyzes the conversion of PA into CDP-diacylglycerol. Fifth, CDP-diacylglycerol--glycerol-3-phosphate 3-phosphatidyltransferase synthesizes phosphatidylglycerophosphate (PGP). Sixth, phosphatidylglycerophosphatase and protein-tyrosine phosphatase dephosphorylates PGP to form phosphatidylglycerol (PG). Last, cardiolipin synthase catalyzes the synthesis of cardiolipin by transferring a phosphatidyl group from a second CDP-diacylglycerol to PG. It requires a divalent metal cation cofactor.

## References
PMID 3027100, PMID 3755721, PMID 3015943, PMID 1721057, PMID 16682971, PMID 16141072